One subsystem of AGORA2 Lactobacillus iners 7 1 47FAA, a genome-scale metabolic model of Lactobacillus iners 7 1 47FAA, version 2.01: 5 reactions and 4 genes.
Reactions are grouped by the subsystem they have in other AGORA2 strains.

reaction | equation | compartment | EC | gene rule | PMID
Cytosine Deaminase | cytosine + Water + proton => Ammonium + uracil | cytoplasm | 3.5.4.1 | HMPREF1027_RS05240 | -
dCMP deaminase irreversible | dCMP + Water + proton => dUMP + Ammonium | cytoplasm | - | HMPREF1027_RS03035 | -
DUTP Diphosphatase | dUTP + Water => dUMP + proton + Diphosphate | cytoplasm | 3.6.1.-, 3.6.1.23, 3.6.1.9 | HMPREF1027_RS02755 | -
5-Methylcytosine aminohydrolase | 5-Methylcytosine + Water + proton => Ammonium + Thymine | cytoplasm | 3.5.4.1 | HMPREF1027_RS05240 | -
5-Nucleotidase (dCMP) | dCMP + Water => Deoxycytidine + hydrogenphosphate | cytoplasm | 3.1.3.5, 3.1.3.89 | HMPREF1027_RS03355 | -

Subsystem: Pyrimidine catabolism